Cardiolipin Biosynthesis CL(a-13:0/i-22:0/a-21:0/a-17:0)[rac] (SMP0488038)

Organism: Homo sapiens
Category: Metabolite Pathway / Metabolic

Summary
Cardiolipin (CL) is an important component of the inner mitochondrial membrane where it constitutes about 20% of the total lipid composition. It is essential for the optimal function of numerous enzymes that are involved in mitochondrial energy metabolism (Wikipedia). Cardiolipin biosynthesis occurs mainly in the mitochondria, but there also exists an alternative synthesis route for CDP-diacylglycerol that takes place in the endoplasmic reticulum. This second route may supplement this pathway. All membrane-localized enzymes are coloured dark green in the image. First, dihydroxyacetone phosphate (or glycerone phosphate) from glycolysis is used by the cytosolic enzyme glycerol-3-phosphate dehydrogenase [NAD(+)] to synthesize sn-glycerol 3-phosphate. Second, the mitochondrial outer membrane enzyme glycerol-3-phosphate acyltransferase esterifies an acyl-group to the sn-1 position of sn-glycerol 3-phosphate to form 1-acyl-sn-glycerol 3-phosphate (lysophosphatidic acid or LPA). Third, the enzyme 1-acyl-sn-glycerol-3-phosphate acyltransferase converts LPA into phosphatidic acid (PA or 1,2-diacyl-sn-glycerol 3-phosphate) by esterifying an acyl-group to the sn-2 position of the glycerol backbone. PA is then transferred to the inner mitochondrial membrane to continue cardiolipin synthesis. Fourth, magnesium-dependent phosphatidate cytidylyltransferase catalyzes the conversion of PA into CDP-diacylglycerol. Fifth, CDP-diacylglycerol--glycerol-3-phosphate 3-phosphatidyltransferase synthesizes phosphatidylglycerophosphate (PGP). Sixth, phosphatidylglycerophosphatase and protein-tyrosine phosphatase dephosphorylates PGP to form phosphatidylglycerol (PG). Last, cardiolipin synthase catalyzes the synthesis of cardiolipin by transferring a phosphatidyl group from a second CDP-diacylglycerol to PG. It requires a divalent metal cation cofactor.

Proteins
Glycerol-3-phosphate dehydrogenase [NAD(+)], cytoplasmic (GPD1, P21695); 1-Acyl-sn-glycerol-3-phosphate acyltransferase epsilon (AGPAT5, Q9NUQ2); Phosphatidate cytidylyltransferase 2 (CDS2, O95674); CDP-diacylglycerol--glycerol-3-phosphate 3-phosphatidyltransferase, mitochondrial (PGS1, Q32NB8); Phosphatidylglycerophosphatase and protein-tyrosine phosphatase 1 (PTPMT1, Q8WUK0); Cardiolipin synthase (CRLS1, Q9UJA2); Glycerol-3-phosphate acyltransferase

Genes in the diagram
GPAM

Metabolites
Anteisotridecanoyl-CoA; CDP-DG(a-13:0/i-22:0); CDP-DG(a-21:0/a-17:0); Coenzyme A; Cytidine monophosphate; Cytidine triphosphate; Dihydroxyacetone phosphate; Glycerol 3-phosphate; Hydrogen Ion; Isodocosanoyl-CoA; LysoPA(a-13:0/0:0); NAD; NADH; PA(a-13:0/i-22:0); PG(16:0/16:0); PGP(a-13:0/i-22:0); Phosphate; Pyrophosphate; Water

Reactions among these elements
1. Dihydroxyacetone phosphate + NADH => Glycerol 3-phosphate + NAD; catalysed by Glycerol-3-phosphate dehydrogenase [NAD(+)], cytoplasmic (GPD1)
2. Anteisotridecanoyl-CoA + Glycerol 3-phosphate => Coenzyme A + LysoPA(a-13:0/0:0); catalysed by Glycerol-3-phosphate acyltransferase (GPAM)
3. LysoPA(a-13:0/0:0) + Isodocosanoyl-CoA => PA(a-13:0/i-22:0) + Coenzyme A; catalysed by 1-Acyl-sn-glycerol-3-phosphate acyltransferase epsilon (AGPAT5)
4. Cytidine triphosphate + PA(a-13:0/i-22:0) => Pyrophosphate + CDP-DG(a-13:0/i-22:0); catalysed by Phosphatidate cytidylyltransferase 2 (CDS2)
5. CDP-DG(a-13:0/i-22:0) + Glycerol 3-phosphate => PGP(a-13:0/i-22:0) + Cytidine monophosphate; catalysed by CDP-diacylglycerol--glycerol-3-phosphate 3-phosphatidyltransferase, mitochondrial (PGS1)

References
PMID 16678169, PMID 21173190, PMID 22409430, PMID 16460752, PMID 18238778, PMID 24549054, PMID 7772607, PMID 14702039, PMID 17974005